Beta oxidation of even-chain fatty acids (mitochondrial) in Homo sapiens (part 2 of 2)
Subsystem of ecModel_batch (SysBioChalmers/EnzymeConstrained_humanModels), a genome-scale metabolic model of Homo sapiens. It holds 311 reactions and 12 genes.

- 1.8769e-05 prot_P42765 [extracellular] + pmet_HMR_3416 [mitochondria] => 11 acetyl-CoA [mitochondria] + 9 FADH2 [mitochondria] + 10 H+ [mitochondria] + 10 NADH [mitochondria]. (No9), encoded by ACAA2.
- 2.8637e-08 prot_Q9H845 [extracellular] + pmet_HMR_3416 [mitochondria] => 11 acetyl-CoA [mitochondria] + 9 FADH2 [mitochondria] + 10 H+ [mitochondria] + 10 NADH [mitochondria]. (No10), encoded by ACAD9.
- (7Z,10Z,13Z,16Z)-docosatetraenoyl-CoA + 10 CoA + 6 FAD + 10 H2O + 10 NAD+ => pmet_HMR_3421 in the mitochondria. (arm), encoded by ACAA1 or HSD17B10 or ACADVL or HADHA or ACADM or ECHS1 or HADHB or HADH or ACAA2 or ACAD9.
- 1.8769e-05 prot_P09110 [extracellular] + pmet_HMR_3421 [mitochondria] => 11 acetyl-CoA [mitochondria] + 6 FADH2 [mitochondria] + 10 H+ [mitochondria] + 10 NADH [mitochondria]. (No1), encoded by ACAA1.
- 1.5288e-06 prot_Q99714 [extracellular] + pmet_HMR_3421 [mitochondria] => 11 acetyl-CoA [mitochondria] + 6 FADH2 [mitochondria] + 10 H+ [mitochondria] + 10 NADH [mitochondria]. (No2), encoded by HSD17B10.
- 6.825e-06 prot_P49748 [extracellular] + pmet_HMR_3421 [mitochondria] => 11 acetyl-CoA [mitochondria] + 6 FADH2 [mitochondria] + 10 H+ [mitochondria] + 10 NADH [mitochondria]. (No3), encoded by ACADVL.
- 2.3837e-06 prot_P40939 [extracellular] + pmet_HMR_3421 [mitochondria] => 11 acetyl-CoA [mitochondria] + 6 FADH2 [mitochondria] + 10 H+ [mitochondria] + 10 NADH [mitochondria]. (No4), encoded by HADHA.
- 1.4468e-05 prot_P11310 [extracellular] + pmet_HMR_3421 [mitochondria] => 11 acetyl-CoA [mitochondria] + 6 FADH2 [mitochondria] + 10 H+ [mitochondria] + 10 NADH [mitochondria]. (No5), encoded by ACADM.
- 4.9017e-08 prot_P30084 [extracellular] + pmet_HMR_3421 [mitochondria] => 11 acetyl-CoA [mitochondria] + 6 FADH2 [mitochondria] + 10 H+ [mitochondria] + 10 NADH [mitochondria]. (No6), encoded by ECHS1.
- 1.8769e-05 prot_P55084 [extracellular] + pmet_HMR_3421 [mitochondria] => 11 acetyl-CoA [mitochondria] + 6 FADH2 [mitochondria] + 10 H+ [mitochondria] + 10 NADH [mitochondria]. (No7), encoded by HADHB.
- 1.5288e-06 prot_Q16836 [extracellular] + pmet_HMR_3421 [mitochondria] => 11 acetyl-CoA [mitochondria] + 6 FADH2 [mitochondria] + 10 H+ [mitochondria] + 10 NADH [mitochondria]. (No8), encoded by HADH.
- 1.8769e-05 prot_P42765 [extracellular] + pmet_HMR_3421 [mitochondria] => 11 acetyl-CoA [mitochondria] + 6 FADH2 [mitochondria] + 10 H+ [mitochondria] + 10 NADH [mitochondria]. (No9), encoded by ACAA2.
- 2.8637e-08 prot_Q9H845 [extracellular] + pmet_HMR_3421 [mitochondria] => 11 acetyl-CoA [mitochondria] + 6 FADH2 [mitochondria] + 10 H+ [mitochondria] + 10 NADH [mitochondria]. (No10), encoded by ACAD9.
- (4Z,7Z,10Z,13Z,16Z)-docosapentaenoyl-CoA + 10 CoA + 5 FAD + 10 H2O + 10 NAD+ => pmet_HMR_3422 in the mitochondria. (arm), encoded by ACAA1 or HSD17B10 or ACADVL or HADHA or ACADM or ECHS1 or HADHB or HADH or ACAA2 or ACAD9.
- 1.8769e-05 prot_P09110 [extracellular] + pmet_HMR_3422 [mitochondria] => 11 acetyl-CoA [mitochondria] + 5 FADH2 [mitochondria] + 10 H+ [mitochondria] + 10 NADH [mitochondria]. (No1), encoded by ACAA1.
- 1.5288e-06 prot_Q99714 [extracellular] + pmet_HMR_3422 [mitochondria] => 11 acetyl-CoA [mitochondria] + 5 FADH2 [mitochondria] + 10 H+ [mitochondria] + 10 NADH [mitochondria]. (No2), encoded by HSD17B10.
- 6.825e-06 prot_P49748 [extracellular] + pmet_HMR_3422 [mitochondria] => 11 acetyl-CoA [mitochondria] + 5 FADH2 [mitochondria] + 10 H+ [mitochondria] + 10 NADH [mitochondria]. (No3), encoded by ACADVL.
- 2.3837e-06 prot_P40939 [extracellular] + pmet_HMR_3422 [mitochondria] => 11 acetyl-CoA [mitochondria] + 5 FADH2 [mitochondria] + 10 H+ [mitochondria] + 10 NADH [mitochondria]. (No4), encoded by HADHA.
- 1.4468e-05 prot_P11310 [extracellular] + pmet_HMR_3422 [mitochondria] => 11 acetyl-CoA [mitochondria] + 5 FADH2 [mitochondria] + 10 H+ [mitochondria] + 10 NADH [mitochondria]. (No5), encoded by ACADM.
- 4.9017e-08 prot_P30084 [extracellular] + pmet_HMR_3422 [mitochondria] => 11 acetyl-CoA [mitochondria] + 5 FADH2 [mitochondria] + 10 H+ [mitochondria] + 10 NADH [mitochondria]. (No6), encoded by ECHS1.
- 1.8769e-05 prot_P55084 [extracellular] + pmet_HMR_3422 [mitochondria] => 11 acetyl-CoA [mitochondria] + 5 FADH2 [mitochondria] + 10 H+ [mitochondria] + 10 NADH [mitochondria]. (No7), encoded by HADHB.
- 1.5288e-06 prot_Q16836 [extracellular] + pmet_HMR_3422 [mitochondria] => 11 acetyl-CoA [mitochondria] + 5 FADH2 [mitochondria] + 10 H+ [mitochondria] + 10 NADH [mitochondria]. (No8), encoded by HADH.
- 1.8769e-05 prot_P42765 [extracellular] + pmet_HMR_3422 [mitochondria] => 11 acetyl-CoA [mitochondria] + 5 FADH2 [mitochondria] + 10 H+ [mitochondria] + 10 NADH [mitochondria]. (No9), encoded by ACAA2.
- 2.8637e-08 prot_Q9H845 [extracellular] + pmet_HMR_3422 [mitochondria] => 11 acetyl-CoA [mitochondria] + 5 FADH2 [mitochondria] + 10 H+ [mitochondria] + 10 NADH [mitochondria]. (No10), encoded by ACAD9.
- (11Z,14Z)-eicosadienoyl-CoA + 9 CoA + 7 FAD + 9 H2O + 9 NAD+ => pmet_HMR_3423 in the mitochondria. (arm), encoded by ACAA1 or HSD17B10 or ACADVL or HADHA or ACADM or ECHS1 or HADHB or HADH or ACAA2 or ACAD9.
- 1.8769e-05 prot_P09110 [extracellular] + pmet_HMR_3423 [mitochondria] => 10 acetyl-CoA [mitochondria] + 7 FADH2 [mitochondria] + 9 H+ [mitochondria] + 9 NADH [mitochondria]. (No1), encoded by ACAA1.
- 1.3759e-06 prot_Q99714 [extracellular] + pmet_HMR_3423 [mitochondria] => 10 acetyl-CoA [mitochondria] + 7 FADH2 [mitochondria] + 9 H+ [mitochondria] + 9 NADH [mitochondria]. (No2), encoded by HSD17B10.
- 6.825e-06 prot_P49748 [extracellular] + pmet_HMR_3423 [mitochondria] => 10 acetyl-CoA [mitochondria] + 7 FADH2 [mitochondria] + 9 H+ [mitochondria] + 9 NADH [mitochondria]. (No3), encoded by ACADVL.
- 2.3837e-06 prot_P40939 [extracellular] + pmet_HMR_3423 [mitochondria] => 10 acetyl-CoA [mitochondria] + 7 FADH2 [mitochondria] + 9 H+ [mitochondria] + 9 NADH [mitochondria]. (No4), encoded by HADHA.
- 1.4468e-05 prot_P11310 [extracellular] + pmet_HMR_3423 [mitochondria] => 10 acetyl-CoA [mitochondria] + 7 FADH2 [mitochondria] + 9 H+ [mitochondria] + 9 NADH [mitochondria]. (No5), encoded by ACADM.
- 4.9017e-08 prot_P30084 [extracellular] + pmet_HMR_3423 [mitochondria] => 10 acetyl-CoA [mitochondria] + 7 FADH2 [mitochondria] + 9 H+ [mitochondria] + 9 NADH [mitochondria]. (No6), encoded by ECHS1.
- 1.8769e-05 prot_P55084 [extracellular] + pmet_HMR_3423 [mitochondria] => 10 acetyl-CoA [mitochondria] + 7 FADH2 [mitochondria] + 9 H+ [mitochondria] + 9 NADH [mitochondria]. (No7), encoded by HADHB.
- 1.3759e-06 prot_Q16836 [extracellular] + pmet_HMR_3423 [mitochondria] => 10 acetyl-CoA [mitochondria] + 7 FADH2 [mitochondria] + 9 H+ [mitochondria] + 9 NADH [mitochondria]. (No8), encoded by HADH.
- 1.8769e-05 prot_P42765 [extracellular] + pmet_HMR_3423 [mitochondria] => 10 acetyl-CoA [mitochondria] + 7 FADH2 [mitochondria] + 9 H+ [mitochondria] + 9 NADH [mitochondria]. (No9), encoded by ACAA2.
- 2.8637e-08 prot_Q9H845 [extracellular] + pmet_HMR_3423 [mitochondria] => 10 acetyl-CoA [mitochondria] + 7 FADH2 [mitochondria] + 9 H+ [mitochondria] + 9 NADH [mitochondria]. (No10), encoded by ACAD9.
- (13Z,16Z)-docosadienoyl-CoA + 10 CoA + 8 FAD + 10 H2O + 10 NAD+ => pmet_HMR_3424 in the mitochondria. (arm), encoded by ACAA1 or HSD17B10 or ACADVL or HADHA or ACADM or ECHS1 or HADHB or HADH or ACAA2 or ACAD9.
- 1.8769e-05 prot_P09110 [extracellular] + pmet_HMR_3424 [mitochondria] => 11 acetyl-CoA [mitochondria] + 8 FADH2 [mitochondria] + 10 H+ [mitochondria] + 10 NADH [mitochondria]. (No1), encoded by ACAA1.
- 1.5288e-06 prot_Q99714 [extracellular] + pmet_HMR_3424 [mitochondria] => 11 acetyl-CoA [mitochondria] + 8 FADH2 [mitochondria] + 10 H+ [mitochondria] + 10 NADH [mitochondria]. (No2), encoded by HSD17B10.
- 6.825e-06 prot_P49748 [extracellular] + pmet_HMR_3424 [mitochondria] => 11 acetyl-CoA [mitochondria] + 8 FADH2 [mitochondria] + 10 H+ [mitochondria] + 10 NADH [mitochondria]. (No3), encoded by ACADVL.
- 2.3837e-06 prot_P40939 [extracellular] + pmet_HMR_3424 [mitochondria] => 11 acetyl-CoA [mitochondria] + 8 FADH2 [mitochondria] + 10 H+ [mitochondria] + 10 NADH [mitochondria]. (No4), encoded by HADHA.
- 1.4468e-05 prot_P11310 [extracellular] + pmet_HMR_3424 [mitochondria] => 11 acetyl-CoA [mitochondria] + 8 FADH2 [mitochondria] + 10 H+ [mitochondria] + 10 NADH [mitochondria]. (No5), encoded by ACADM.
- 4.9017e-08 prot_P30084 [extracellular] + pmet_HMR_3424 [mitochondria] => 11 acetyl-CoA [mitochondria] + 8 FADH2 [mitochondria] + 10 H+ [mitochondria] + 10 NADH [mitochondria]. (No6), encoded by ECHS1.
- 1.8769e-05 prot_P55084 [extracellular] + pmet_HMR_3424 [mitochondria] => 11 acetyl-CoA [mitochondria] + 8 FADH2 [mitochondria] + 10 H+ [mitochondria] + 10 NADH [mitochondria]. (No7), encoded by HADHB.
- 1.5288e-06 prot_Q16836 [extracellular] + pmet_HMR_3424 [mitochondria] => 11 acetyl-CoA [mitochondria] + 8 FADH2 [mitochondria] + 10 H+ [mitochondria] + 10 NADH [mitochondria]. (No8), encoded by HADH.
- 1.8769e-05 prot_P42765 [extracellular] + pmet_HMR_3424 [mitochondria] => 11 acetyl-CoA [mitochondria] + 8 FADH2 [mitochondria] + 10 H+ [mitochondria] + 10 NADH [mitochondria]. (No9), encoded by ACAA2.
- 2.8637e-08 prot_Q9H845 [extracellular] + pmet_HMR_3424 [mitochondria] => 11 acetyl-CoA [mitochondria] + 8 FADH2 [mitochondria] + 10 H+ [mitochondria] + 10 NADH [mitochondria]. (No10), encoded by ACAD9.
- 10,13,16-docosatrienoyl-CoA + 10 CoA + 7 FAD + 10 H2O + 10 NAD+ => pmet_HMR_3425 in the mitochondria. (arm), encoded by ACAA1 or HSD17B10 or ACADVL or HADHA or ACADM or ECHS1 or HADHB or HADH or ACAA2 or ACAD9.
- 1.8769e-05 prot_P09110 [extracellular] + pmet_HMR_3425 [mitochondria] => 11 acetyl-CoA [mitochondria] + 7 FADH2 [mitochondria] + 10 H+ [mitochondria] + 10 NADH [mitochondria]. (No1), encoded by ACAA1.
- 1.5288e-06 prot_Q99714 [extracellular] + pmet_HMR_3425 [mitochondria] => 11 acetyl-CoA [mitochondria] + 7 FADH2 [mitochondria] + 10 H+ [mitochondria] + 10 NADH [mitochondria]. (No2), encoded by HSD17B10.
- 6.825e-06 prot_P49748 [extracellular] + pmet_HMR_3425 [mitochondria] => 11 acetyl-CoA [mitochondria] + 7 FADH2 [mitochondria] + 10 H+ [mitochondria] + 10 NADH [mitochondria]. (No3), encoded by ACADVL.
- 2.3837e-06 prot_P40939 [extracellular] + pmet_HMR_3425 [mitochondria] => 11 acetyl-CoA [mitochondria] + 7 FADH2 [mitochondria] + 10 H+ [mitochondria] + 10 NADH [mitochondria]. (No4), encoded by HADHA.
- 1.4468e-05 prot_P11310 [extracellular] + pmet_HMR_3425 [mitochondria] => 11 acetyl-CoA [mitochondria] + 7 FADH2 [mitochondria] + 10 H+ [mitochondria] + 10 NADH [mitochondria]. (No5), encoded by ACADM.
- 4.9017e-08 prot_P30084 [extracellular] + pmet_HMR_3425 [mitochondria] => 11 acetyl-CoA [mitochondria] + 7 FADH2 [mitochondria] + 10 H+ [mitochondria] + 10 NADH [mitochondria]. (No6), encoded by ECHS1.
- 1.8769e-05 prot_P55084 [extracellular] + pmet_HMR_3425 [mitochondria] => 11 acetyl-CoA [mitochondria] + 7 FADH2 [mitochondria] + 10 H+ [mitochondria] + 10 NADH [mitochondria]. (No7), encoded by HADHB.
- 1.5288e-06 prot_Q16836 [extracellular] + pmet_HMR_3425 [mitochondria] => 11 acetyl-CoA [mitochondria] + 7 FADH2 [mitochondria] + 10 H+ [mitochondria] + 10 NADH [mitochondria]. (No8), encoded by HADH.
- 1.8769e-05 prot_P42765 [extracellular] + pmet_HMR_3425 [mitochondria] => 11 acetyl-CoA [mitochondria] + 7 FADH2 [mitochondria] + 10 H+ [mitochondria] + 10 NADH [mitochondria]. (No9), encoded by ACAA2.
- 2.8637e-08 prot_Q9H845 [extracellular] + pmet_HMR_3425 [mitochondria] => 11 acetyl-CoA [mitochondria] + 7 FADH2 [mitochondria] + 10 H+ [mitochondria] + 10 NADH [mitochondria]. (No10), encoded by ACAD9.
- 8 CoA + 5 FAD + 8 H2O + linolenoyl-CoA + 8 NAD+ => pmet_HMR_3426 in the mitochondria. (arm), encoded by ACAA1 or HSD17B10 or ACADVL or HADHA or ACADM or ECHS1 or HADHB or HADH or ACAA2 or ACAD9.
- 1.8769e-05 prot_P09110 [extracellular] + pmet_HMR_3426 [mitochondria] => 9 acetyl-CoA [mitochondria] + 5 FADH2 [mitochondria] + 8 H+ [mitochondria] + 8 NADH [mitochondria]. (No1), encoded by ACAA1.
- 1.223e-06 prot_Q99714 [extracellular] + pmet_HMR_3426 [mitochondria] => 9 acetyl-CoA [mitochondria] + 5 FADH2 [mitochondria] + 8 H+ [mitochondria] + 8 NADH [mitochondria]. (No2), encoded by HSD17B10.
- 6.825e-06 prot_P49748 [extracellular] + pmet_HMR_3426 [mitochondria] => 9 acetyl-CoA [mitochondria] + 5 FADH2 [mitochondria] + 8 H+ [mitochondria] + 8 NADH [mitochondria]. (No3), encoded by ACADVL.
- 2.3837e-06 prot_P40939 [extracellular] + pmet_HMR_3426 [mitochondria] => 9 acetyl-CoA [mitochondria] + 5 FADH2 [mitochondria] + 8 H+ [mitochondria] + 8 NADH [mitochondria]. (No4), encoded by HADHA.
- 1.4468e-05 prot_P11310 [extracellular] + pmet_HMR_3426 [mitochondria] => 9 acetyl-CoA [mitochondria] + 5 FADH2 [mitochondria] + 8 H+ [mitochondria] + 8 NADH [mitochondria]. (No5), encoded by ACADM.
- 4.9017e-08 prot_P30084 [extracellular] + pmet_HMR_3426 [mitochondria] => 9 acetyl-CoA [mitochondria] + 5 FADH2 [mitochondria] + 8 H+ [mitochondria] + 8 NADH [mitochondria]. (No6), encoded by ECHS1.
- 1.8769e-05 prot_P55084 [extracellular] + pmet_HMR_3426 [mitochondria] => 9 acetyl-CoA [mitochondria] + 5 FADH2 [mitochondria] + 8 H+ [mitochondria] + 8 NADH [mitochondria]. (No7), encoded by HADHB.
- 1.223e-06 prot_Q16836 [extracellular] + pmet_HMR_3426 [mitochondria] => 9 acetyl-CoA [mitochondria] + 5 FADH2 [mitochondria] + 8 H+ [mitochondria] + 8 NADH [mitochondria]. (No8), encoded by HADH.
- 1.8769e-05 prot_P42765 [extracellular] + pmet_HMR_3426 [mitochondria] => 9 acetyl-CoA [mitochondria] + 5 FADH2 [mitochondria] + 8 H+ [mitochondria] + 8 NADH [mitochondria]. (No9), encoded by ACAA2.
- 2.8637e-08 prot_Q9H845 [extracellular] + pmet_HMR_3426 [mitochondria] => 9 acetyl-CoA [mitochondria] + 5 FADH2 [mitochondria] + 8 H+ [mitochondria] + 8 NADH [mitochondria]. (No10), encoded by ACAD9.
- (6Z,9Z,12Z,15Z)-octadecatetraenoyl-CoA + 8 CoA + 4 FAD + 8 H2O + 8 NAD+ => pmet_HMR_9719 in the mitochondria. (arm), encoded by ACAA1 or HSD17B10 or ACADVL or HADHA or ACADM or ECHS1 or HADHB or HADH or ACAA2 or ACAD9.
- 1.8769e-05 prot_P09110 [extracellular] + pmet_HMR_9719 [mitochondria] => 9 acetyl-CoA [mitochondria] + 4 FADH2 [mitochondria] + 8 H+ [mitochondria] + 8 NADH [mitochondria]. (No1), encoded by ACAA1.
- 1.223e-06 prot_Q99714 [extracellular] + pmet_HMR_9719 [mitochondria] => 9 acetyl-CoA [mitochondria] + 4 FADH2 [mitochondria] + 8 H+ [mitochondria] + 8 NADH [mitochondria]. (No2), encoded by HSD17B10.
- 6.825e-06 prot_P49748 [extracellular] + pmet_HMR_9719 [mitochondria] => 9 acetyl-CoA [mitochondria] + 4 FADH2 [mitochondria] + 8 H+ [mitochondria] + 8 NADH [mitochondria]. (No3), encoded by ACADVL.
- 2.3837e-06 prot_P40939 [extracellular] + pmet_HMR_9719 [mitochondria] => 9 acetyl-CoA [mitochondria] + 4 FADH2 [mitochondria] + 8 H+ [mitochondria] + 8 NADH [mitochondria]. (No4), encoded by HADHA.
- 1.4468e-05 prot_P11310 [extracellular] + pmet_HMR_9719 [mitochondria] => 9 acetyl-CoA [mitochondria] + 4 FADH2 [mitochondria] + 8 H+ [mitochondria] + 8 NADH [mitochondria]. (No5), encoded by ACADM.
- 4.9017e-08 prot_P30084 [extracellular] + pmet_HMR_9719 [mitochondria] => 9 acetyl-CoA [mitochondria] + 4 FADH2 [mitochondria] + 8 H+ [mitochondria] + 8 NADH [mitochondria]. (No6), encoded by ECHS1.
- 1.8769e-05 prot_P55084 [extracellular] + pmet_HMR_9719 [mitochondria] => 9 acetyl-CoA [mitochondria] + 4 FADH2 [mitochondria] + 8 H+ [mitochondria] + 8 NADH [mitochondria]. (No7), encoded by HADHB.
- 1.223e-06 prot_Q16836 [extracellular] + pmet_HMR_9719 [mitochondria] => 9 acetyl-CoA [mitochondria] + 4 FADH2 [mitochondria] + 8 H+ [mitochondria] + 8 NADH [mitochondria]. (No8), encoded by HADH.
- 1.8769e-05 prot_P42765 [extracellular] + pmet_HMR_9719 [mitochondria] => 9 acetyl-CoA [mitochondria] + 4 FADH2 [mitochondria] + 8 H+ [mitochondria] + 8 NADH [mitochondria]. (No9), encoded by ACAA2.
- 2.8637e-08 prot_Q9H845 [extracellular] + pmet_HMR_9719 [mitochondria] => 9 acetyl-CoA [mitochondria] + 4 FADH2 [mitochondria] + 8 H+ [mitochondria] + 8 NADH [mitochondria]. (No10), encoded by ACAD9.
- (8Z,11Z,14Z,17Z)-eicosatetraenoyl-CoA + 9 CoA + 5 FAD + 9 H2O + 9 NAD+ => pmet_HMR_3427 in the mitochondria. (arm), encoded by ACAA1 or HSD17B10 or ACADVL or HADHA or ACADM or ECHS1 or HADHB or HADH or ACAA2 or ACAD9.
- 1.8769e-05 prot_P09110 [extracellular] + pmet_HMR_3427 [mitochondria] => 10 acetyl-CoA [mitochondria] + 5 FADH2 [mitochondria] + 9 H+ [mitochondria] + 9 NADH [mitochondria]. (No1), encoded by ACAA1.
- 1.3759e-06 prot_Q99714 [extracellular] + pmet_HMR_3427 [mitochondria] => 10 acetyl-CoA [mitochondria] + 5 FADH2 [mitochondria] + 9 H+ [mitochondria] + 9 NADH [mitochondria]. (No2), encoded by HSD17B10.
- 6.825e-06 prot_P49748 [extracellular] + pmet_HMR_3427 [mitochondria] => 10 acetyl-CoA [mitochondria] + 5 FADH2 [mitochondria] + 9 H+ [mitochondria] + 9 NADH [mitochondria]. (No3), encoded by ACADVL.
- 2.3837e-06 prot_P40939 [extracellular] + pmet_HMR_3427 [mitochondria] => 10 acetyl-CoA [mitochondria] + 5 FADH2 [mitochondria] + 9 H+ [mitochondria] + 9 NADH [mitochondria]. (No4), encoded by HADHA.
- 1.4468e-05 prot_P11310 [extracellular] + pmet_HMR_3427 [mitochondria] => 10 acetyl-CoA [mitochondria] + 5 FADH2 [mitochondria] + 9 H+ [mitochondria] + 9 NADH [mitochondria]. (No5), encoded by ACADM.
- 4.9017e-08 prot_P30084 [extracellular] + pmet_HMR_3427 [mitochondria] => 10 acetyl-CoA [mitochondria] + 5 FADH2 [mitochondria] + 9 H+ [mitochondria] + 9 NADH [mitochondria]. (No6), encoded by ECHS1.
- 1.8769e-05 prot_P55084 [extracellular] + pmet_HMR_3427 [mitochondria] => 10 acetyl-CoA [mitochondria] + 5 FADH2 [mitochondria] + 9 H+ [mitochondria] + 9 NADH [mitochondria]. (No7), encoded by HADHB.
- 1.3759e-06 prot_Q16836 [extracellular] + pmet_HMR_3427 [mitochondria] => 10 acetyl-CoA [mitochondria] + 5 FADH2 [mitochondria] + 9 H+ [mitochondria] + 9 NADH [mitochondria]. (No8), encoded by HADH.
- 1.8769e-05 prot_P42765 [extracellular] + pmet_HMR_3427 [mitochondria] => 10 acetyl-CoA [mitochondria] + 5 FADH2 [mitochondria] + 9 H+ [mitochondria] + 9 NADH [mitochondria]. (No9), encoded by ACAA2.
- 2.8637e-08 prot_Q9H845 [extracellular] + pmet_HMR_3427 [mitochondria] => 10 acetyl-CoA [mitochondria] + 5 FADH2 [mitochondria] + 9 H+ [mitochondria] + 9 NADH [mitochondria]. (No10), encoded by ACAD9.
- (5Z,8Z,11Z,14Z,17Z)-eicosapentaenoyl-CoA + 9 CoA + 4 FAD + 9 H2O + 9 NAD+ => pmet_HMR_3428 in the mitochondria. (arm), encoded by ACAA1 or HSD17B10 or ACADVL or HADHA or ACADM or ECHS1 or HADHB or HADH or ACAA2 or ACAD9.
- 1.8769e-05 prot_P09110 [extracellular] + pmet_HMR_3428 [mitochondria] => 10 acetyl-CoA [mitochondria] + 4 FADH2 [mitochondria] + 9 H+ [mitochondria] + 9 NADH [mitochondria]. (No1), encoded by ACAA1.
- 1.3759e-06 prot_Q99714 [extracellular] + pmet_HMR_3428 [mitochondria] => 10 acetyl-CoA [mitochondria] + 4 FADH2 [mitochondria] + 9 H+ [mitochondria] + 9 NADH [mitochondria]. (No2), encoded by HSD17B10.
- 6.825e-06 prot_P49748 [extracellular] + pmet_HMR_3428 [mitochondria] => 10 acetyl-CoA [mitochondria] + 4 FADH2 [mitochondria] + 9 H+ [mitochondria] + 9 NADH [mitochondria]. (No3), encoded by ACADVL.
- 2.3837e-06 prot_P40939 [extracellular] + pmet_HMR_3428 [mitochondria] => 10 acetyl-CoA [mitochondria] + 4 FADH2 [mitochondria] + 9 H+ [mitochondria] + 9 NADH [mitochondria]. (No4), encoded by HADHA.
- 1.4468e-05 prot_P11310 [extracellular] + pmet_HMR_3428 [mitochondria] => 10 acetyl-CoA [mitochondria] + 4 FADH2 [mitochondria] + 9 H+ [mitochondria] + 9 NADH [mitochondria]. (No5), encoded by ACADM.
- 4.9017e-08 prot_P30084 [extracellular] + pmet_HMR_3428 [mitochondria] => 10 acetyl-CoA [mitochondria] + 4 FADH2 [mitochondria] + 9 H+ [mitochondria] + 9 NADH [mitochondria]. (No6), encoded by ECHS1.
- 1.8769e-05 prot_P55084 [extracellular] + pmet_HMR_3428 [mitochondria] => 10 acetyl-CoA [mitochondria] + 4 FADH2 [mitochondria] + 9 H+ [mitochondria] + 9 NADH [mitochondria]. (No7), encoded by HADHB.
- 1.3759e-06 prot_Q16836 [extracellular] + pmet_HMR_3428 [mitochondria] => 10 acetyl-CoA [mitochondria] + 4 FADH2 [mitochondria] + 9 H+ [mitochondria] + 9 NADH [mitochondria]. (No8), encoded by HADH.
- 1.8769e-05 prot_P42765 [extracellular] + pmet_HMR_3428 [mitochondria] => 10 acetyl-CoA [mitochondria] + 4 FADH2 [mitochondria] + 9 H+ [mitochondria] + 9 NADH [mitochondria]. (No9), encoded by ACAA2.
- 2.8637e-08 prot_Q9H845 [extracellular] + pmet_HMR_3428 [mitochondria] => 10 acetyl-CoA [mitochondria] + 4 FADH2 [mitochondria] + 9 H+ [mitochondria] + 9 NADH [mitochondria]. (No10), encoded by ACAD9.
- (7Z,10Z,13Z,16Z,19Z)-docosapentaenoyl-CoA + 10 CoA + 5 FAD + 10 H2O + 10 NAD+ => pmet_HMR_3429 in the mitochondria. (arm), encoded by ACAA1 or HSD17B10 or ACADVL or HADHA or ACADM or ECHS1 or HADHB or HADH or ACAA2 or ACAD9.
- 1.8769e-05 prot_P09110 [extracellular] + pmet_HMR_3429 [mitochondria] => 11 acetyl-CoA [mitochondria] + 5 FADH2 [mitochondria] + 10 H+ [mitochondria] + 10 NADH [mitochondria]. (No1), encoded by ACAA1.
- 1.5288e-06 prot_Q99714 [extracellular] + pmet_HMR_3429 [mitochondria] => 11 acetyl-CoA [mitochondria] + 5 FADH2 [mitochondria] + 10 H+ [mitochondria] + 10 NADH [mitochondria]. (No2), encoded by HSD17B10.
- 6.825e-06 prot_P49748 [extracellular] + pmet_HMR_3429 [mitochondria] => 11 acetyl-CoA [mitochondria] + 5 FADH2 [mitochondria] + 10 H+ [mitochondria] + 10 NADH [mitochondria]. (No3), encoded by ACADVL.
- 2.3837e-06 prot_P40939 [extracellular] + pmet_HMR_3429 [mitochondria] => 11 acetyl-CoA [mitochondria] + 5 FADH2 [mitochondria] + 10 H+ [mitochondria] + 10 NADH [mitochondria]. (No4), encoded by HADHA.
- 1.4468e-05 prot_P11310 [extracellular] + pmet_HMR_3429 [mitochondria] => 11 acetyl-CoA [mitochondria] + 5 FADH2 [mitochondria] + 10 H+ [mitochondria] + 10 NADH [mitochondria]. (No5), encoded by ACADM.
- 4.9017e-08 prot_P30084 [extracellular] + pmet_HMR_3429 [mitochondria] => 11 acetyl-CoA [mitochondria] + 5 FADH2 [mitochondria] + 10 H+ [mitochondria] + 10 NADH [mitochondria]. (No6), encoded by ECHS1.
- 1.8769e-05 prot_P55084 [extracellular] + pmet_HMR_3429 [mitochondria] => 11 acetyl-CoA [mitochondria] + 5 FADH2 [mitochondria] + 10 H+ [mitochondria] + 10 NADH [mitochondria]. (No7), encoded by HADHB.
- 1.5288e-06 prot_Q16836 [extracellular] + pmet_HMR_3429 [mitochondria] => 11 acetyl-CoA [mitochondria] + 5 FADH2 [mitochondria] + 10 H+ [mitochondria] + 10 NADH [mitochondria]. (No8), encoded by HADH.
- 1.8769e-05 prot_P42765 [extracellular] + pmet_HMR_3429 [mitochondria] => 11 acetyl-CoA [mitochondria] + 5 FADH2 [mitochondria] + 10 H+ [mitochondria] + 10 NADH [mitochondria]. (No9), encoded by ACAA2.
- 2.8637e-08 prot_Q9H845 [extracellular] + pmet_HMR_3429 [mitochondria] => 11 acetyl-CoA [mitochondria] + 5 FADH2 [mitochondria] + 10 H+ [mitochondria] + 10 NADH [mitochondria]. (No10), encoded by ACAD9.
- (4Z,7Z,10Z,13Z,16Z,19Z)-docosahexaenoyl-CoA + 10 CoA + 4 FAD + 10 H2O + 10 NAD+ => pmet_HMR_3430 in the mitochondria. (arm), encoded by ACAA1 or HSD17B10 or ACADVL or HADHA or ACADM or ECHS1 or HADHB or HADH or ACAA2 or ACAD9.
- 1.8769e-05 prot_P09110 [extracellular] + pmet_HMR_3430 [mitochondria] => 11 acetyl-CoA [mitochondria] + 4 FADH2 [mitochondria] + 10 H+ [mitochondria] + 10 NADH [mitochondria]. (No1), encoded by ACAA1.
- 1.5288e-06 prot_Q99714 [extracellular] + pmet_HMR_3430 [mitochondria] => 11 acetyl-CoA [mitochondria] + 4 FADH2 [mitochondria] + 10 H+ [mitochondria] + 10 NADH [mitochondria]. (No2), encoded by HSD17B10.
- 6.825e-06 prot_P49748 [extracellular] + pmet_HMR_3430 [mitochondria] => 11 acetyl-CoA [mitochondria] + 4 FADH2 [mitochondria] + 10 H+ [mitochondria] + 10 NADH [mitochondria]. (No3), encoded by ACADVL.
- 2.3837e-06 prot_P40939 [extracellular] + pmet_HMR_3430 [mitochondria] => 11 acetyl-CoA [mitochondria] + 4 FADH2 [mitochondria] + 10 H+ [mitochondria] + 10 NADH [mitochondria]. (No4), encoded by HADHA.
- 1.4468e-05 prot_P11310 [extracellular] + pmet_HMR_3430 [mitochondria] => 11 acetyl-CoA [mitochondria] + 4 FADH2 [mitochondria] + 10 H+ [mitochondria] + 10 NADH [mitochondria]. (No5), encoded by ACADM.
- 4.9017e-08 prot_P30084 [extracellular] + pmet_HMR_3430 [mitochondria] => 11 acetyl-CoA [mitochondria] + 4 FADH2 [mitochondria] + 10 H+ [mitochondria] + 10 NADH [mitochondria]. (No6), encoded by ECHS1.
- 1.8769e-05 prot_P55084 [extracellular] + pmet_HMR_3430 [mitochondria] => 11 acetyl-CoA [mitochondria] + 4 FADH2 [mitochondria] + 10 H+ [mitochondria] + 10 NADH [mitochondria]. (No7), encoded by HADHB.
- 1.5288e-06 prot_Q16836 [extracellular] + pmet_HMR_3430 [mitochondria] => 11 acetyl-CoA [mitochondria] + 4 FADH2 [mitochondria] + 10 H+ [mitochondria] + 10 NADH [mitochondria]. (No8), encoded by HADH.
- 1.8769e-05 prot_P42765 [extracellular] + pmet_HMR_3430 [mitochondria] => 11 acetyl-CoA [mitochondria] + 4 FADH2 [mitochondria] + 10 H+ [mitochondria] + 10 NADH [mitochondria]. (No9), encoded by ACAA2.
- 2.8637e-08 prot_Q9H845 [extracellular] + pmet_HMR_3430 [mitochondria] => 11 acetyl-CoA [mitochondria] + 4 FADH2 [mitochondria] + 10 H+ [mitochondria] + 10 NADH [mitochondria]. (No10), encoded by ACAD9.
- (11Z,14Z,17Z)-eicosatrienoyl-CoA + 9 CoA + 6 FAD + 9 H2O + 9 NAD+ => pmet_HMR_3431 in the mitochondria. (arm), encoded by ACAA1 or HSD17B10 or ACADVL or HADHA or ACADM or ECHS1 or HADHB or HADH or ACAA2 or ACAD9.
- 1.8769e-05 prot_P09110 [extracellular] + pmet_HMR_3431 [mitochondria] => 10 acetyl-CoA [mitochondria] + 6 FADH2 [mitochondria] + 9 H+ [mitochondria] + 9 NADH [mitochondria]. (No1), encoded by ACAA1.
- 1.3759e-06 prot_Q99714 [extracellular] + pmet_HMR_3431 [mitochondria] => 10 acetyl-CoA [mitochondria] + 6 FADH2 [mitochondria] + 9 H+ [mitochondria] + 9 NADH [mitochondria]. (No2), encoded by HSD17B10.
- 6.825e-06 prot_P49748 [extracellular] + pmet_HMR_3431 [mitochondria] => 10 acetyl-CoA [mitochondria] + 6 FADH2 [mitochondria] + 9 H+ [mitochondria] + 9 NADH [mitochondria]. (No3), encoded by ACADVL.
- 2.3837e-06 prot_P40939 [extracellular] + pmet_HMR_3431 [mitochondria] => 10 acetyl-CoA [mitochondria] + 6 FADH2 [mitochondria] + 9 H+ [mitochondria] + 9 NADH [mitochondria]. (No4), encoded by HADHA.
- 1.4468e-05 prot_P11310 [extracellular] + pmet_HMR_3431 [mitochondria] => 10 acetyl-CoA [mitochondria] + 6 FADH2 [mitochondria] + 9 H+ [mitochondria] + 9 NADH [mitochondria]. (No5), encoded by ACADM.
- 4.9017e-08 prot_P30084 [extracellular] + pmet_HMR_3431 [mitochondria] => 10 acetyl-CoA [mitochondria] + 6 FADH2 [mitochondria] + 9 H+ [mitochondria] + 9 NADH [mitochondria]. (No6), encoded by ECHS1.
- 1.8769e-05 prot_P55084 [extracellular] + pmet_HMR_3431 [mitochondria] => 10 acetyl-CoA [mitochondria] + 6 FADH2 [mitochondria] + 9 H+ [mitochondria] + 9 NADH [mitochondria]. (No7), encoded by HADHB.
- 1.3759e-06 prot_Q16836 [extracellular] + pmet_HMR_3431 [mitochondria] => 10 acetyl-CoA [mitochondria] + 6 FADH2 [mitochondria] + 9 H+ [mitochondria] + 9 NADH [mitochondria]. (No8), encoded by HADH.
- 1.8769e-05 prot_P42765 [extracellular] + pmet_HMR_3431 [mitochondria] => 10 acetyl-CoA [mitochondria] + 6 FADH2 [mitochondria] + 9 H+ [mitochondria] + 9 NADH [mitochondria]. (No9), encoded by ACAA2.
- 2.8637e-08 prot_Q9H845 [extracellular] + pmet_HMR_3431 [mitochondria] => 10 acetyl-CoA [mitochondria] + 6 FADH2 [mitochondria] + 9 H+ [mitochondria] + 9 NADH [mitochondria]. (No10), encoded by ACAD9.
- 13,16,19-docosatrienoyl-CoA + 10 CoA + 7 FAD + 10 H2O + 10 NAD+ => pmet_HMR_3432 in the mitochondria. (arm), encoded by ACAA1 or HSD17B10 or ACADVL or HADHA or ACADM or ECHS1 or HADHB or HADH or ACAA2 or ACAD9.
- 1.8769e-05 prot_P09110 [extracellular] + pmet_HMR_3432 [mitochondria] => 11 acetyl-CoA [mitochondria] + 7 FADH2 [mitochondria] + 10 H+ [mitochondria] + 10 NADH [mitochondria]. (No1), encoded by ACAA1.
- 1.5288e-06 prot_Q99714 [extracellular] + pmet_HMR_3432 [mitochondria] => 11 acetyl-CoA [mitochondria] + 7 FADH2 [mitochondria] + 10 H+ [mitochondria] + 10 NADH [mitochondria]. (No2), encoded by HSD17B10.
- 6.825e-06 prot_P49748 [extracellular] + pmet_HMR_3432 [mitochondria] => 11 acetyl-CoA [mitochondria] + 7 FADH2 [mitochondria] + 10 H+ [mitochondria] + 10 NADH [mitochondria]. (No3), encoded by ACADVL.
- 2.3837e-06 prot_P40939 [extracellular] + pmet_HMR_3432 [mitochondria] => 11 acetyl-CoA [mitochondria] + 7 FADH2 [mitochondria] + 10 H+ [mitochondria] + 10 NADH [mitochondria]. (No4), encoded by HADHA.
- 1.4468e-05 prot_P11310 [extracellular] + pmet_HMR_3432 [mitochondria] => 11 acetyl-CoA [mitochondria] + 7 FADH2 [mitochondria] + 10 H+ [mitochondria] + 10 NADH [mitochondria]. (No5), encoded by ACADM.
- 4.9017e-08 prot_P30084 [extracellular] + pmet_HMR_3432 [mitochondria] => 11 acetyl-CoA [mitochondria] + 7 FADH2 [mitochondria] + 10 H+ [mitochondria] + 10 NADH [mitochondria]. (No6), encoded by ECHS1.
- 1.8769e-05 prot_P55084 [extracellular] + pmet_HMR_3432 [mitochondria] => 11 acetyl-CoA [mitochondria] + 7 FADH2 [mitochondria] + 10 H+ [mitochondria] + 10 NADH [mitochondria]. (No7), encoded by HADHB.
- 1.5288e-06 prot_Q16836 [extracellular] + pmet_HMR_3432 [mitochondria] => 11 acetyl-CoA [mitochondria] + 7 FADH2 [mitochondria] + 10 H+ [mitochondria] + 10 NADH [mitochondria]. (No8), encoded by HADH.
- 1.8769e-05 prot_P42765 [extracellular] + pmet_HMR_3432 [mitochondria] => 11 acetyl-CoA [mitochondria] + 7 FADH2 [mitochondria] + 10 H+ [mitochondria] + 10 NADH [mitochondria]. (No9), encoded by ACAA2.
- 2.8637e-08 prot_Q9H845 [extracellular] + pmet_HMR_3432 [mitochondria] => 11 acetyl-CoA [mitochondria] + 7 FADH2 [mitochondria] + 10 H+ [mitochondria] + 10 NADH [mitochondria]. (No10), encoded by ACAD9.
- 10,13,16,19-docosatetraenoyl-CoA + 10 CoA + 6 FAD + 10 H2O + 10 NAD+ => pmet_HMR_3433 in the mitochondria. (arm), encoded by ACAA1 or HSD17B10 or ACADVL or HADHA or ACADM or ECHS1 or HADHB or HADH or ACAA2 or ACAD9.
- 1.8769e-05 prot_P09110 [extracellular] + pmet_HMR_3433 [mitochondria] => 11 acetyl-CoA [mitochondria] + 6 FADH2 [mitochondria] + 10 H+ [mitochondria] + 10 NADH [mitochondria]. (No1), encoded by ACAA1.
- 1.5288e-06 prot_Q99714 [extracellular] + pmet_HMR_3433 [mitochondria] => 11 acetyl-CoA [mitochondria] + 6 FADH2 [mitochondria] + 10 H+ [mitochondria] + 10 NADH [mitochondria]. (No2), encoded by HSD17B10.
- 6.825e-06 prot_P49748 [extracellular] + pmet_HMR_3433 [mitochondria] => 11 acetyl-CoA [mitochondria] + 6 FADH2 [mitochondria] + 10 H+ [mitochondria] + 10 NADH [mitochondria]. (No3), encoded by ACADVL.
- 2.3837e-06 prot_P40939 [extracellular] + pmet_HMR_3433 [mitochondria] => 11 acetyl-CoA [mitochondria] + 6 FADH2 [mitochondria] + 10 H+ [mitochondria] + 10 NADH [mitochondria]. (No4), encoded by HADHA.
- 1.4468e-05 prot_P11310 [extracellular] + pmet_HMR_3433 [mitochondria] => 11 acetyl-CoA [mitochondria] + 6 FADH2 [mitochondria] + 10 H+ [mitochondria] + 10 NADH [mitochondria]. (No5), encoded by ACADM.
- 4.9017e-08 prot_P30084 [extracellular] + pmet_HMR_3433 [mitochondria] => 11 acetyl-CoA [mitochondria] + 6 FADH2 [mitochondria] + 10 H+ [mitochondria] + 10 NADH [mitochondria]. (No6), encoded by ECHS1.
- 1.8769e-05 prot_P55084 [extracellular] + pmet_HMR_3433 [mitochondria] => 11 acetyl-CoA [mitochondria] + 6 FADH2 [mitochondria] + 10 H+ [mitochondria] + 10 NADH [mitochondria]. (No7), encoded by HADHB.
- 1.5288e-06 prot_Q16836 [extracellular] + pmet_HMR_3433 [mitochondria] => 11 acetyl-CoA [mitochondria] + 6 FADH2 [mitochondria] + 10 H+ [mitochondria] + 10 NADH [mitochondria]. (No8), encoded by HADH.
- 1.8769e-05 prot_P42765 [extracellular] + pmet_HMR_3433 [mitochondria] => 11 acetyl-CoA [mitochondria] + 6 FADH2 [mitochondria] + 10 H+ [mitochondria] + 10 NADH [mitochondria]. (No9), encoded by ACAA2.
- 2.8637e-08 prot_Q9H845 [extracellular] + pmet_HMR_3433 [mitochondria] => 11 acetyl-CoA [mitochondria] + 6 FADH2 [mitochondria] + 10 H+ [mitochondria] + 10 NADH [mitochondria]. (No10), encoded by ACAD9.